Glycolysis / Gluconeogenesis in Pyrococcus sp. ST04
Subsystem of Path2Models BMID000000142823, a genome-scale metabolic model of Pyrococcus sp. ST04. It holds 32 reactions and 34 genes.
The model assigns no subsystems; reactions are grouped by the KEGG pathway of their KEGG reaction, so a group may be only a fragment of its pathway. Arrows are two-way because the pipeline did not curate directions.

- D-fructofuranose 1,6-bisphosphate(4-) <=> D-glyceraldehyde 3-phosphate + glycerone phosphate in the intracellular. D-fructose-1,6-bisphosphate D-glyceraldehyde-3-phosphate-lyase (glycerone-phosphate-forming) (EC 4.1.2.13), encoded by fba or fbp. KEGG R01068, R01070.
- glycerone phosphate <=> D-glyceraldehyde 3-phosphate in the intracellular. D-glyceraldehyde-3-phosphate aldose-ketose-isomerase (EC 5.3.1.1), encoded by tpiA. KEGG R01015.
- H(+) + NADH(2-) + 3-phosphonato-D-glyceroyl phosphate(4-) <=> D-glyceraldehyde 3-phosphate + NAD(+) + phosphate in the intracellular. D-glyceraldehyde-3-phosphate:NAD+ oxidoreductase (phosphorylating) (EC 1.2.1.12, 1.2.1.13, 1.2.1.59), encoded by PY04_RS09195. KEGG R01061.
- H(+) + 3-phosphonato-D-glyceroyl phosphate(4-) + NADPH <=> NADP(+) + D-glyceraldehyde 3-phosphate + phosphate in the intracellular. D-glyceraldehyde-3-phosphate:NADP+ oxidoreductase (phosphorylating) (EC 1.2.1.13, 1.2.1.59), encoded by PY04_RS09195. KEGG R01063.
- 2 H(+) + 3-phospho-D-glycerate + 2 reduced ferredoxin <=> 2 oxidized ferredoxin + H2O + D-glyceraldehyde 3-phosphate in the intracellular. D-glyceraldehyde-3-phosphate:ferredoxin oxidoreductase (EC 1.2.7.5, 1.2.7.6), encoded by gor or PY04_RS00490 or aor or for. KEGG R07159.
- H2O + NADP(+) + D-glyceraldehyde 3-phosphate <=> 2 H(+) + 3-phospho-D-glycerate + NADPH in the intracellular. D-glyceraldehyde 3-phosphate:NADP+ oxidoreductase (EC 1.2.1.9), encoded by PY04_RS00490 or gor or aor or for. KEGG R01058.
- 3-phospho-D-glycerate <=> 2-phospho-D-glycerate in the intracellular. 2-Phospho-D-glycerate 2,3-phosphomutase (EC 5.4.2.1, 5.4.2.4), encoded by PY04_RS00580. KEGG R01518.
- H2O + phosphoenolpyruvate <=> 2-phospho-D-glycerate in the intracellular. 2-phospho-D-glycerate hydro-lyase (phosphoenolpyruvate-forming) (EC 4.2.1.11), encoded by eno or PY04_RS07960. KEGG R00658.
- 3-phosphonato-D-glyceroyl phosphate(4-) + ADP <=> 3-phospho-D-glycerate + ATP in the intracellular. ATP:3-phospho-D-glycerate 1-phosphotransferase (EC 2.7.2.3), encoded by PY04_RS05270. KEGG R01512.
- H(+) + CO(2) + reduced ferredoxin + acetyl-CoA(4-) <=> CoA + oxidized ferredoxin + pyruvate in the intracellular. pyruvate:ferredoxin 2-oxidoreductase (CoA-acetylating) (EC 1.2.7.-, 1.2.7.1), encoded by porB or porA or porD or PY04_RS05645 or porA or PY04_RS05660. KEGG R01196.
- pyruvate + ATP <=> H(+) + ADP + phosphoenolpyruvate in the intracellular. ATP:pyruvate 2-O-phosphotransferase (EC 2.7.1.40), encoded by pyk or ndk or ppsA. KEGG R00200.
- H(+) + oxaloacetate + GTP <=> CO(2) + GDP(2-) + phosphoenolpyruvate in the intracellular. GTP:oxaloacetate carboxy-lyase (adding GTP;phosphoenolpyruvate-forming) (EC 4.1.1.32), encoded by PY04_RS02285 or ppcA. KEGG R00431.
- H(+) + CO(2) + phosphoenolpyruvate + IDP <=> ITP(3-) + oxaloacetate in the intracellular. ITP:oxaloacetate carboxy-lyase (adding ITP; phosphoenolpyruvate-forming) (EC 4.1.1.32, 4.1.1.49), encoded by PY04_RS02285 or ppcA. KEGG R00726.
- CO(2) + ADP + phosphoenolpyruvate <=> ATP + oxaloacetate in the intracellular. ATP:oxaloacetate carboxy-lyase (transphosphorylating;phosphoenolpyruvate-forming) (EC 4.1.1.49), encoded by ppcA or PY04_RS02285. KEGG R00341.
- H(+) + H(+) + pyruvate + Thiamine diphosphate <=> CO(2) + 2-Hydroxyethyl-ThPP in the intracellular. pyruvate:thiamin diphosphate acetaldehydetransferase (decarboxylating) (EC 1.2.4.1, 2.2.1.6, 4.1.1.1), encoded by ilvB or porB or porA or porD or PY04_RS05645 or porA or PY04_RS05660. KEGG R00014.
- H(+) + [Dihydrolipoyllysine-residue acetyltransferase] S-acetyldihydrolipoyllysine + Thiamine diphosphate <=> 2-Hydroxyethyl-ThPP + Enzyme N6-(lipoyl)lysine in the intracellular. R03270 (EC 1.2.4.1), encoded by porB or porA or porD or PY04_RS05645 or porA or PY04_RS05660. KEGG R03270.
- H(+) + NADH(2-) + Enzyme N6-(lipoyl)lysine <=> dihydrolipoylprotein + NAD(+) in the intracellular. enzyme N6-(dihydrolipoyl)lysine:NAD+ oxidoreductase (EC 1.8.1.4), encoded by PY04_RS08110 or PY04_RS08115 or PY04_RS08120 or PY04_RS08125 or PY04_RS08130 or PY04_RS08135 or PY04_RS08140 or porB or porA or porD or PY04_RS05645 or porA or PY04_RS05660. KEGG R07618.
- dihydrolipoylprotein + acetyl-CoA(4-) <=> CoA + [Dihydrolipoyllysine-residue acetyltransferase] S-acetyldihydrolipoyllysine in the intracellular. acetyl-CoA:enzyme N6-(dihydrolipoyl)lysine S-acetyltransferase (EC 2.3.1.12), encoded by porB or porA or porD or PY04_RS05645 or porA or PY04_RS05660. KEGG R02569.
- H2O + D-fructofuranose 1,6-bisphosphate(4-) <=> beta-D-fructofuranose 6-phosphate(2-) + phosphate in the intracellular. D-Fructose-1,6-bisphosphate 1-phosphohydrolase (EC 3.1.3.11), encoded by fbp or PY04_RS03220 or pfkC. KEGG R00762, R04780.
- beta-D-fructofuranose 6-phosphate(2-) <=> alpha-D-glucose 6-phosphate(2-) in the intracellular. alpha-D-Glucose 6-phosphate ketol-isomerase (EC 5.3.1.9), encoded by pgiA. KEGG R02740.
- alpha-D-glucose 6-phosphate(2-) <=> alpha-D-glucose 1-phosphate(2-) in the intracellular. alpha-D-Glucose 1-phosphate 1,6-phosphomutase (EC 5.4.2.10, 5.4.2.2, 5.4.2.5, 5.4.2.6, 5.4.2.8), encoded by glmM. KEGG R00959.
- alpha-D-glucose 6-phosphate(2-) <=> beta-D-glucose 6-phosphate(2-) in the intracellular. alpha-D-Glucose 6-phosphate ketol-isomerase (EC 5.1.3.15, 5.3.1.9), encoded by pgiA. KEGG R02739.
- beta-D-fructofuranose 6-phosphate(2-) <=> beta-D-glucose 6-phosphate(2-) in the intracellular. D-glucose-6-phosphate aldose-ketose-isomerase (EC 5.3.1.9), encoded by pgiA. KEGG R00771, R03321.
- H(+) + AMP + beta-D-glucose 6-phosphate(2-) <=> beta-D-glucose + ADP in the intracellular. ADP:D-glucose 6-phosphotransferase (EC 2.7.1.147), encoded by PY04_RS03220 or pfkC. KEGG R09086.
- H(+) + beta-D-glucose 6-phosphate(2-) + ADP <=> beta-D-glucose + ATP in the intracellular. ATP:beta-D-glucose 6-phosphotransferase (EC 2.7.1.1, 2.7.1.2), encoded by PY04_RS03220 or pfkC. KEGG R01600.
- beta-D-glucose + an oligophosphate <=> an oligophosphate + beta-D-glucose 6-phosphate(2-) in the intracellular. Polyphosphate:D-glucose 6-phosphotransferase (EC 2.7.1.63), encoded by PY04_RS03220 or pfkC. KEGG R02187.
- an oligophosphate + alpha-D-glucose <=> an oligophosphate + alpha-D-glucose 6-phosphate(2-) in the intracellular. Polyphosphate:D-glucose 6-phosphotransferase (EC 2.7.1.63), encoded by PY04_RS03220 or pfkC. KEGG R02189.
- H(+) + AMP + alpha-D-glucose 6-phosphate(2-) <=> ADP + alpha-D-glucose in the intracellular. ADP:D-glucose 6-phosphotransferase (EC 2.7.1.147), encoded by PY04_RS03220 or pfkC. KEGG R09085.
- H(+) + alpha-D-glucose 6-phosphate(2-) + ADP <=> ATP + alpha-D-glucose in the intracellular. ATP:alpha-D-glucose 6-phosphotransferase (EC 2.7.1.1, 2.7.1.2), encoded by PY04_RS03220 or pfkC. KEGG R01786.
- H2O + alpha-D-glucose 6-phosphate(2-) <=> phosphate + alpha-D-glucose in the intracellular. alpha-D-Glucose 6-phosphate phosphohydrolase (EC 3.1.3.9), encoded by PY04_RS03220 or pfkC. KEGG R01788.
- H(+) + AMP + D-fructofuranose 1,6-bisphosphate(4-) <=> ADP + beta-D-fructofuranose 6-phosphate(2-) in the intracellular. ADP:D-fructose-6-phosphate 1-phosphotransferase (EC 2.7.1.146), encoded by PY04_RS03220 or pfkC or fbp. KEGG R05805, R09084.
- H(+) + D-fructofuranose 1,6-bisphosphate(4-) + ADP <=> ATP + beta-D-fructofuranose 6-phosphate(2-) in the intracellular. ATP:D-fructose-6-phosphate 1-phosphotransferase (EC 2.7.1.11), encoded by PY04_RS03220 or fbp or pfkC. KEGG R00756, R04779.